A KEGG organism pathway
Organism: Enterobacter sp. N18-03635 (Prokaryotes > Bacteria > Enterobacteria > Enterobacter) (part 3 of 3)
The steps and any description are KEGG's general ones. This genome's genes are matched to them by orthology.

## Further reactions
* ADP <=> ATP. ATP + NDP <=> ADP + Nucleoside triphosphate (R00331, EC 2.7.4.6). Catalysed by nucleoside-diphosphate kinase: ELK40_16875.
* L-Glutamate 5-semialdehyde <=> L-Glutamyl 5-phosphate. L-Glutamate 5-semialdehyde + Orthophosphate + NADP+ <=> L-Glutamyl 5-phosphate + NADPH + H+ (R03313, EC 1.2.1.41). Catalysed by glutamate-5-semialdehyde dehydrogenase: proA (ELK40_05035).
* N-Acetyl-L-glutamate 5-semialdehyde <=> N-Acetyl-L-glutamate 5-phosphate. N-Acetyl-L-glutamate 5-semialdehyde + Orthophosphate + NADP+ <=> N-Acetyl-L-glutamate 5-phosphate + NADPH + H+ (R03443, EC 1.2.1.38). Catalysed by N-acetyl-gamma-glutamyl-phosphate reductase: ELK40_22055.
* L-Ornithine <=> Putrescine. L-Ornithine <=> Putrescine + CO2 (R00670, EC 4.1.1.17). Catalysed by ornithine decarboxylase: speF (ELK40_06840), ELK40_19145.
* N-Methylputrescine <=> 1-Methylpyrrolinium. N-Methylputrescine + Oxygen + H+ <=> 1-Methylpyrrolinium + Hydrogen peroxide + Ammonia (R04027, EC 1.4.3.21). Catalysed by primary-amine oxidase: ELK40_10620.
* S-Adenosylmethioninamine + Putrescine <=> Spermidine. S-Adenosylmethioninamine + Putrescine <=> 5'-Methylthioadenosine + Spermidine (R01920, EC 2.5.1.16). Catalysed by spermidine synthase: ELK40_04470.
* sn-Glycerol 3-phosphate <=> Glycerone phosphate. sn-Glycerol 3-phosphate + NAD+ <=> Glycerone phosphate + NADH + H+ (R00842, EC 1.1.1.94). Catalysed by glycerol-3-phosphate dehydrogenase (NAD(P)+): ELK40_01420.
* sn-Glycerol 3-phosphate <=> Glycerone phosphate. sn-Glycerol 3-phosphate + NADP+ <=> Glycerone phosphate + NADPH + H+ (R00844, EC 1.1.1.94). Catalysed by glycerol-3-phosphate dehydrogenase (NAD(P)+): ELK40_01420.
* sn-Glycerol 3-phosphate <=> Glycerone phosphate. sn-Glycerol 3-phosphate + FAD <=> Glycerone phosphate + FADH2 (R00848, EC 1.1.5.3). Catalysed by glycerol-3-phosphate dehydrogenase: ELK40_15735, ELK40_21100; glycerol-3-phosphate dehydrogenase subunit B: glpB (ELK40_15740); glycerol-3-phosphate dehydrogenase subunit C: glpC (ELK40_15745).
* sn-Glycerol 3-phosphate <=> 1-Acyl-sn-glycerol 3-phosphate. sn-Glycerol 3-phosphate + Acyl-CoA <=> 1-Acyl-sn-glycerol 3-phosphate + CoA (R00851, EC 2.3.1.15). Catalysed by glycerol-3-phosphate O-acyltransferase: plsB (ELK40_02225).
* sn-Glycerol 3-phosphate <=> 1-Acyl-sn-glycerol 3-phosphate. Acyl phosphate + sn-Glycerol 3-phosphate <=> 1-Acyl-sn-glycerol 3-phosphate + Orthophosphate (R12241, EC 2.3.1.275). Catalysed by acyl phosphate:glycerol-3-phosphate acyltransferase: plsY (ELK40_19480).
* D-Ribulose 5-phosphate <=> D-Xylulose 5-phosphate (R01529, EC 5.1.3.1). Catalysed by ribulose-phosphate 3-epimerase: ELK40_20915.
* 2-Polyprenyl-6-methoxyphenol <=> 2-Polyprenyl-6-methoxy-1,4-benzoquinone. 2-Polyprenyl-6-methoxyphenol + Oxygen <=> 2-Polyprenyl-6-methoxy-1,4-benzoquinone + H2O (R08773, EC 1.14.13.-). Catalysed by 2-octaprenyl-6-methoxyphenol hydroxylase: ELK40_18880.
* 2-Polyprenyl-6-methoxy-1,4-benzoquinone <=> 2-Polyprenyl-3-methyl-6-methoxy-1,4-benzoquinone. 2-Polyprenyl-6-methoxy-1,4-benzoquinone + S-Adenosyl-L-methionine <=> 2-Polyprenyl-3-methyl-6-methoxy-1,4-benzoquinone + S-Adenosyl-L-homocysteine (R08774). Catalysed by demethylmenaquinone methyltransferase / 2-methoxy-6-polyprenyl-1,4-benzoquinol methylase: ubiE.
* 2-Polyprenyl-3-methyl-6-methoxy-1,4-benzoquinone <=> 2-Polyprenyl-3-methyl-5-hydroxy-6-methoxy-1,4-benzoquinone. 2-Polyprenyl-3-methyl-6-methoxy-1,4-benzoquinone + Reduced acceptor + Oxygen <=> 2-Polyprenyl-3-methyl-5-hydroxy-6-methoxy-1,4-benzoquinone + Acceptor + H2O (R08775, EC 1.14.13.-). Catalysed by 3-demethoxyubiquinol 3-hydroxylase: ELK40_06720.
* D-Fructose 6-phosphate <=> D-Fructose 1,6-bisphosphate. ATP + D-Fructose 6-phosphate <=> ADP + D-Fructose 1,6-bisphosphate (R00756, EC 2.7.1.11). Catalysed by 6-phosphofructokinase 1: ELK40_22185; 6-phosphofructokinase 2: pfkB (ELK40_09485).
* D-Fructose 1,6-bisphosphate <=> Glycerone phosphate + D-Glyceraldehyde 3-phosphate (R01068, EC 4.1.2.13). Catalysed by fructose-bisphosphate aldolase, class II: ELK40_02435, ELK40_18940; fructose-bisphosphate aldolase, class I: ELK40_15095.
* D-Glyceraldehyde 3-phosphate <=> Glycerone phosphate (R01015, EC 5.3.1.1). Catalysed by triosephosphate isomerase (TIM): ELK40_22165.
* D-Glyceraldehyde 3-phosphate <=> 3-Phospho-D-glyceroyl phosphate. D-Glyceraldehyde 3-phosphate + Orthophosphate + NAD+ <=> 3-Phospho-D-glyceroyl phosphate + NADH + H+ (R01061, EC 1.2.1.12). Catalysed by glyceraldehyde 3-phosphate dehydrogenase (phosphorylating): ELK40_09265, gap (ELK40_10955), gap (ELK40_13590).
* D-Glyceraldehyde 3-phosphate + D-Fructose 6-phosphate <=> D-Erythrose 4-phosphate + D-Xylulose 5-phosphate. D-Fructose 6-phosphate + D-Glyceraldehyde 3-phosphate <=> D-Erythrose 4-phosphate + D-Xylulose 5-phosphate (R01067, EC 2.2.1.1). Catalysed by transketolase: ELK40_15920, ELK40_15925, tkt (ELK40_16555), tkt (ELK40_18955).
* D-Glyceraldehyde 3-phosphate + Sedoheptulose 7-phosphate <=> D-Xylulose 5-phosphate + D-Ribose 5-phosphate. Sedoheptulose 7-phosphate + D-Glyceraldehyde 3-phosphate <=> D-Ribose 5-phosphate + D-Xylulose 5-phosphate (R01641, EC 2.2.1.1). Catalysed by transketolase: ELK40_15920, ELK40_15925, tkt.
* D-Ribose 5-phosphate <=> 5-Phospho-alpha-D-ribose 1-diphosphate. ATP + D-Ribose 5-phosphate <=> AMP + 5-Phospho-alpha-D-ribose 1-diphosphate (R01049, EC 2.7.6.1). Catalysed by ribose-phosphate pyrophosphokinase: ELK40_13355.
* D-Ribose 5-phosphate <=> D-Ribulose 5-phosphate (R01056, EC 5.3.1.6). Catalysed by ribose 5-phosphate isomerase A: rpiA (ELK40_18915).
* D-Glyceraldehyde 3-phosphate + Sedoheptulose 7-phosphate <=> D-Erythrose 4-phosphate + D-Fructose 6-phosphate. Sedoheptulose 7-phosphate + D-Glyceraldehyde 3-phosphate <=> D-Erythrose 4-phosphate + D-Fructose 6-phosphate (R08575, EC 2.2.1.2). Catalysed by transaldolase: tal (ELK40_03980), tal (ELK40_16550).
* D-Fructose 6-phosphate <=> D-Fructose 1,6-bisphosphate. D-Fructose 1,6-bisphosphate + H2O <=> D-Fructose 6-phosphate + Orthophosphate (R00762, EC 3.1.3.11). Catalysed by fructose-1,6-bisphosphatase II: glpX (ELK40_22145); fructose-1,6-bisphosphatase I: ELK40_03040.
* L-2-Aminoadipate <=> 2-Oxoadipate. L-2-Aminoadipate + 2-Oxoglutarate <=> 2-Oxoadipate + L-Glutamate (R01939, EC 2.6.1.39). Catalysed by 2-aminoadipate transaminase: ELK40_17755.
* 2-Oxoadipate <=> Glutaryl-CoA. 2-Oxoadipate + CoA + NAD+ <=> Glutaryl-CoA + CO2 + NADH + H+ (R01933, EC 1.2.1.-). Catalysed by dihydrolipoyl dehydrogenase: lpdA; 2-oxoglutarate dehydrogenase E2 component (dihydrolipoamide succinyltransferase): odhB.
* Indole <=> L-Tryptophan. L-Serine + Indole <=> L-Tryptophan + H2O (R00674, EC 4.2.1.20). Catalysed by tryptophan synthase alpha chain: ELK40_13035; tryptophan synthase beta chain: trpB.
* S-Adenosyl-L-methionine <=> S-Adenosylmethioninamine. S-Adenosyl-L-methionine + H+ <=> S-Adenosylmethioninamine + CO2 (R00178, EC 4.1.1.50). Catalysed by S-adenosylmethionine decarboxylase: ELK40_04465.
* Shikimate <=> 3-Dehydroshikimate. Shikimate + PQQ <=> 3-Dehydroshikimate + PQQH2 (R02415, EC 1.1.5.8). Catalysed by quinate dehydrogenase (quinone): ELK40_11060.
* L-Arginine <=> L-Citrulline. L-Arginine + H2O <=> L-Citrulline + Ammonia (R00552, EC 3.5.3.6). Catalysed by arginine deiminase: arcA (ELK40_03195).
* L-Arginine <=> Agmatine. L-Arginine <=> Agmatine + CO2 (R00566, EC 4.1.1.19). Catalysed by arginine decarboxylase: speA (ELK40_18975).
* Agmatine <=> Putrescine. Agmatine + H2O <=> Putrescine + Urea (R01157, EC 3.5.3.11). Catalysed by agmatinase: speB (ELK40_18970).
* Prephenate <=> 3-(4-Hydroxyphenyl)pyruvate. Prephenate + NAD+ <=> 3-(4-Hydroxyphenyl)pyruvate + CO2 + NADH + H+ (R01728, EC 1.3.1.12). Catalysed by chorismate mutase / prephenate dehydrogenase: ELK40_17250.
* Isocitrate <=> Oxalosuccinate. Isocitrate + NADP+ <=> Oxalosuccinate + NADPH + H+ (R01899, EC 1.1.1.42). Catalysed by isocitrate dehydrogenase: ELK40_09155.
* Oxalosuccinate <=> 2-Oxoglutarate. Oxalosuccinate <=> 2-Oxoglutarate + CO2 (R00268, EC 1.1.1.42). Catalysed by isocitrate dehydrogenase: ELK40_09155.
* (S)-Malate <=> Oxaloacetate. (S)-Malate + Quinone <=> Oxaloacetate + Hydroquinone (R00361, EC 1.1.5.4). Catalysed by malate dehydrogenase (quinone): mqo (ELK40_15640).
* (S)-Malate <=> Fumarate. (S)-Malate <=> Fumarate + H2O (R01082, EC 4.2.1.2). Catalysed by fumarate hydratase D: fumD (ELK40_09765); fumarate hydratase, class I: ELK40_10080, ELK40_14560; fumarate hydratase, class II: fumC (ELK40_10085).
* D-Glucose 1-phosphate <=> alpha-D-Glucose 6-phosphate (R00959, EC 5.4.2.2). Catalysed by phosphoglucomutase: ELK40_06830.
* alpha-D-Glucose 6-phosphate <=> beta-D-Glucose 6-phosphate (R02739, EC 5.1.3.15, 5.3.1.9). Catalysed by glucose-6-phosphate 1-epimerase: ELK40_09260; glucose-6-phosphate isomerase: ELK40_02000.
* beta-D-Glucose 6-phosphate <=> D-Glucono-1,5-lactone 6-phosphate. beta-D-Glucose 6-phosphate + NADP+ <=> D-Glucono-1,5-lactone 6-phosphate + NADPH + H+ (R02736, EC 1.1.1.363, 1.1.1.49). Catalysed by glucose-6-phosphate 1-dehydrogenase: zwf (ELK40_13950).
* D-Glucono-1,5-lactone 6-phosphate <=> 6-Phospho-D-gluconate. D-Glucono-1,5-lactone 6-phosphate + H2O <=> 6-Phospho-D-gluconate (R02035, EC 3.1.1.31). Catalysed by 6-phosphogluconolactonase: ELK40_03105, ELK40_07125.
* 6-Phospho-D-gluconate <=> D-Ribulose 5-phosphate. 6-Phospho-D-gluconate + NADP+ <=> D-Ribulose 5-phosphate + CO2 + NADPH + H+ (R01528, EC 1.1.1.44). Catalysed by 6-phosphogluconate dehydrogenase: gndA (ELK40_14840).
* 6-Phospho-D-gluconate <=> D-Ribulose 5-phosphate. 6-Phospho-D-gluconate + NAD+ <=> D-Ribulose 5-phosphate + CO2 + NADH + H+ (R10221, EC 1.1.1.343). Catalysed by 6-phosphogluconate dehydrogenase: gndA.
* beta-D-Glucose 6-phosphate <=> D-Glucono-1,5-lactone 6-phosphate. beta-D-Glucose 6-phosphate + NAD+ <=> D-Glucono-1,5-lactone 6-phosphate + NADH + H+ (R10907, EC 1.1.1.363). Catalysed by glucose-6-phosphate 1-dehydrogenase: zwf.
* alpha-D-Glucose 6-phosphate <=> beta-D-Fructose 6-phosphate (R02740, EC 5.3.1.9). Catalysed by glucose-6-phosphate isomerase: ELK40_02000.
* alpha-D-Glucose 6-phosphate <=> D-Fructose 6-phosphate (R13199, EC 5.3.1.9). Catalysed by glucose-6-phosphate isomerase: ELK40_02000.
* D-Glucose 1-phosphate <=> D-Glucose 6-phosphate (R08639, EC 5.4.2.2). Catalysed by phosphoglucomutase: ELK40_06830.
* D-Glucose 6-phosphate <=> D-Glucose. ATP + D-Glucose <=> ADP + D-Glucose 6-phosphate (R00299, EC 2.7.1.2). Catalysed by glucokinase: ELK40_16330.
* D-Gluconic acid <=> 6-Phospho-D-gluconate. ATP + D-Gluconic acid <=> ADP + 6-Phospho-D-gluconate (R01737, EC 2.7.1.12). Catalysed by gluconokinase: ELK40_02215.
* D-Glucose <=> D-Glucono-1,5-lactone. D-Glucose + Ubiquinone <=> D-Glucono-1,5-lactone + Ubiquinol (R06620, EC 1.1.5.2). Catalysed by quinoprotein glucose dehydrogenase: ELK40_04485.
* D-Glucose 6-phosphate <=> D-Fructose 6-phosphate (R00771, EC 5.3.1.9). Catalysed by glucose-6-phosphate isomerase: ELK40_02000.
* 1D-myo-Inositol 3-phosphate <=> myo-Inositol. 1D-myo-Inositol 3-phosphate + H2O <=> myo-Inositol + Orthophosphate (R01187, EC 3.1.3.25). Catalysed by myo-inositol-1(or 4)-monophosphatase: ELK40_16965.
* myo-Inositol <=> 2,4,6/3,5-Pentahydroxycyclohexanone. myo-Inositol + NAD+ <=> 2,4,6/3,5-Pentahydroxycyclohexanone + NADH + H+ (R01183, EC 1.1.1.18). Catalysed by myo-inositol 2-dehydrogenase / D-chiro-inositol 1-dehydrogenase: iolG (ELK40_16785).
* Starch <=> D-Glucose 1-phosphate. Starch + Orthophosphate <=> Amylose + D-Glucose 1-phosphate (R02111, EC 2.4.1.1). Catalysed by glycogen phosphorylase: ELK40_21075, ELK40_21105; 4-alpha-glucanotransferase: ELK40_21070.
* Starch <=> Maltose + Dextrin. Starch <=> Dextrin + Maltose (R02112, EC 3.2.1.1). Catalysed by alpha-amylase: ELK40_01550, ELK40_14390; maltose alpha-D-glucosyltransferase / alpha-amylase: ELK40_11100.
* Maltodextrin <=> Maltose. Maltodextrin + H2O <=> Maltose (R11262, EC 3.2.1.1). Catalysed by alpha-amylase: ELK40_01550, ELK40_14390; maltose alpha-D-glucosyltransferase / alpha-amylase: ELK40_11100.
* alpha,alpha-Trehalose <=> D-Glucose. alpha,alpha-Trehalose + H2O <=> 2 D-Glucose (R00010, EC 3.2.1.28). Catalysed by alpha,alpha-trehalase: ELK40_13605, treF (ELK40_21400).
* L-Homoserine <=> O-Succinyl-L-homoserine. Succinyl-CoA + L-Homoserine <=> CoA + O-Succinyl-L-homoserine (R01777, EC 2.3.1.46). Catalysed by homoserine O-succinyltransferase/O-acetyltransferase: ELK40_01915.
* O-Succinyl-L-homoserine <=> Succinate + L-Cystathionine. O-Succinyl-L-homoserine + L-Cysteine <=> L-Cystathionine + Succinate (R03260, EC 2.5.1.48). Catalysed by cystathionine gamma-synthase: ELK40_22075.
* Succinate <=> Succinyl-CoA. ATP + Succinate + CoA <=> ADP + Orthophosphate + Succinyl-CoA (R00405, EC 6.2.1.5). Catalysed by succinyl-CoA synthetase alpha subunit: sucD (ELK40_06955); succinyl-CoA synthetase beta subunit: ELK40_06950.
* Succinate <=> Fumarate. Quinone + Succinate <=> Hydroquinone + Fumarate (R02164, EC 1.3.5.1). Catalysed by succinate dehydrogenase flavoprotein subunit: ELK40_06930; succinate dehydrogenase iron-sulfur subunit: ELK40_06935; succinate dehydrogenase cytochrome b subunit: ELK40_06920; succinate dehydrogenase membrane anchor subunit: ELK40_06925; succinate dehydrogenase flavoprotein subunit: ELK40_02730; succinate dehydrogenase iron-sulfur subunit: ELK40_02725; succinate dehydrogenase subunit C: frdC (ELK40_02720); succinate dehydrogenase subunit D: frdD (ELK40_02715).
* L-Threonine <=> Glycine. L-Threonine <=> Glycine + Acetaldehyde (R00751, EC 4.1.2.48). Catalysed by threonine aldolase: ELK40_07805.
* L-Threonine <=> 2-Oxobutanoate. L-Threonine <=> 2-Oxobutanoate + Ammonia (R00996, EC 4.3.1.19). Catalysed by threonine dehydratase: tdcB, ilvA.
* Penicillin <=> Penicilloic acid. Penicillin + H2O <=> Penicilloic acid (R06363, EC 3.5.2.6). Catalysed by beta-lactamase class A: blaFRI (ELK40_00690).
* Fe-coproporphyrin III <=> Coproporphyrin III. Fe-coproporphyrin III + 2 H+ <=> Coproporphyrin III + Fe2+ (R11329, EC 4.99.1.9). Catalysed by protoporphyrin/coproporphyrin ferrochelatase: ELK40_05825.
* Aminofructose 6-phosphate <=> Iminoerythrose 4-phosphate. Aminofructose 6-phosphate + D-Ribose 5-phosphate <=> Iminoerythrose 4-phosphate + Sedoheptulose 7-phosphate (R06590, EC 2.2.1.1). Catalysed by transketolase: ELK40_15920, ELK40_15925, tkt.
* Cadaverine <=> 5-Aminopentanal. Cadaverine + H2O + Oxygen <=> 5-Aminopentanal + Ammonia + Hydrogen peroxide (R06740, EC 1.4.3.21). Catalysed by primary-amine oxidase: ELK40_10620.
* AMP <=> ADP. ATP + AMP <=> 2 ADP (R00127, EC 2.7.4.3). Catalysed by adenylate kinase: ELK40_05820.
* IMP <=> 1-(5'-Phosphoribosyl)-5-formamido-4-imidazolecarboxamide. IMP + H2O <=> 1-(5'-Phosphoribosyl)-5-formamido-4-imidazolecarboxamide (R01127, EC 3.5.4.10). Catalysed by phosphoribosylaminoimidazolecarboxamide formyltransferase / IMP cyclohydrolase: purH (ELK40_01890).
* IMP <=> Xanthosine 5'-phosphate. IMP + NAD+ + H2O <=> Xanthosine 5'-phosphate + NADH + H+ (R01130, EC 1.1.1.205). Catalysed by IMP dehydrogenase: guaB (ELK40_16810).
* Xanthosine 5'-phosphate <=> Xanthine. Xanthosine 5'-phosphate + Diphosphate <=> Xanthine + 5-Phospho-alpha-D-ribose 1-diphosphate (R02142, EC 2.4.2.22, 2.4.2.8). Catalysed by hypoxanthine phosphoribosyltransferase: ELK40_04490; xanthine phosphoribosyltransferase: ELK40_05010.
* Xanthosine 5'-phosphate <=> Xanthosine. Xanthosine 5'-phosphate + H2O <=> Xanthosine + Orthophosphate (R02719, EC 3.1.3.5). Catalysed by 5'-nucleotidase: ELK40_06765; 5'/3'-nucleotidase: surE (ELK40_18245); 5'-nucleotidase / UDP-sugar diphosphatase: ELK40_05845.
* Xanthosine <=> Xanthine. Xanthosine + Orthophosphate <=> Xanthine + alpha-D-Ribose 1-phosphate (R02297, EC 2.4.2.1). Catalysed by purine-nucleoside phosphorylase: deoD (ELK40_03855); purine/pyrimidine-nucleoside phosphorylase: ppnP (ELK40_05320).
* L-Asparagine <=> L-Aspartate. ATP + L-Aspartate + Ammonia <=> AMP + Diphosphate + L-Asparagine (R00483, EC 6.3.1.1). Catalysed by aspartate--ammonia ligase: ELK40_22485.
* L-Asparagine <=> L-Aspartate. L-Asparagine + H2O <=> L-Aspartate + Ammonia (R00485, EC 3.5.1.1). Catalysed by L-asparaginase: ELK40_09285; L-asparaginase / beta-aspartyl-peptidase: ELK40_07495.
* Sulfate <=> Adenylyl sulfate. ATP + Sulfate <=> Diphosphate + Adenylyl sulfate (R00529, EC 2.7.7.4). Catalysed by sulfate adenylyltransferase subunit 1: cysN (ELK40_18285); sulfate adenylyltransferase subunit 2: cysD (ELK40_18290).
* L-Asparagine <=> L-Aspartate. ATP + L-Aspartate + L-Glutamine + H2O <=> AMP + Diphosphate + L-Asparagine + L-Glutamate (R00578, EC 6.3.5.4). Catalysed by asparagine synthase (glutamine-hydrolysing): ELK40_06760.
* N-Acetylornithine <=> L-Ornithine. N-Acetylornithine + H2O <=> Acetate + L-Ornithine (R00669, EC 3.5.1.16). Catalysed by acetylornithine deacetylase: ELK40_22050.
* Ethanol <=> Acetaldehyde. Ethanol + NADP+ <=> Acetaldehyde + NADPH + H+ (R00746, EC 1.1.1.2). Catalysed by alcohol/geraniol dehydrogenase (NADP+): ELK40_20220.
* Ethanol <=> Acetaldehyde. Ethanol + NAD+ <=> Acetaldehyde + NADH + H+ (R00754, EC 1.1.1.1). Catalysed by S-(hydroxymethyl)glutathione dehydrogenase / alcohol dehydrogenase: ELK40_11045; acetaldehyde dehydrogenase / alcohol dehydrogenase: ELK40_13145; alcohol dehydrogenase, propanol-preferring: adhP (ELK40_11830).
* 5-Phosphoribosylamine <=> 5-Phospho-alpha-D-ribose 1-diphosphate. 5-Phosphoribosylamine + Diphosphate + L-Glutamate <=> L-Glutamine + 5-Phospho-alpha-D-ribose 1-diphosphate + H2O (R01072, EC 2.4.2.14). Catalysed by amidophosphoribosyltransferase: ELK40_16015.
* L-Leucine <=> 4-Methyl-2-oxopentanoate. L-Leucine + 2-Oxoglutarate <=> 4-Methyl-2-oxopentanoate + L-Glutamate (R01090, EC 2.6.1.42). Catalysed by branched-chain amino acid aminotransferase: ilvE.
* alpha-D-Glucose <=> beta-D-Glucose (R01602, EC 5.1.3.3). Catalysed by aldose 1-epimerase: galM (ELK40_07070).
* beta-D-Glucose <=> beta-D-Glucose 6-phosphate. ATP + beta-D-Glucose <=> ADP + beta-D-Glucose 6-phosphate (R01600, EC 2.7.1.2). Catalysed by glucokinase: ELK40_16330.
* Apo-[acyl-carrier protein] <=> Acyl-carrier protein. CoA + Apo-[acyl-carrier protein] <=> Adenosine 3',5'-bisphosphate + Acyl-carrier protein (R01625, EC 2.7.8.7). Catalysed by holo-[acyl-carrier protein] synthase: ELK40_17070; enterobactin synthetase component D / holo-[acyl-carrier protein] synthase: entD.
* alpha-D-Glucose <=> alpha-D-Glucose 6-phosphate. ATP + alpha-D-Glucose <=> ADP + alpha-D-Glucose 6-phosphate (R01786, EC 2.7.1.2). Catalysed by glucokinase: ELK40_16330.
* (S)-3-Hydroxybutanoyl-CoA <=> Acetoacetyl-CoA. (S)-3-Hydroxybutanoyl-CoA + NAD+ <=> Acetoacetyl-CoA + NADH + H+ (R01975, EC 1.1.1.35). Catalysed by 3-hydroxyacyl-CoA dehydrogenase / enoyl-CoA hydratase / 3-hydroxybutyryl-CoA epimerase: fadJ (ELK40_16120); 3-hydroxyacyl-CoA dehydrogenase / enoyl-CoA hydratase / 3-hydroxybutyryl-CoA epimerase / enoyl-CoA isomerase: fadB (ELK40_21575).
* N-Acetylornithine <=> N-Acetyl-L-glutamate 5-semialdehyde. N-Acetylornithine + 2-Oxoglutarate <=> N-Acetyl-L-glutamate 5-semialdehyde + L-Glutamate (R02283, EC 2.6.1.11). Catalysed by acetylornithine/N-succinyldiaminopimelate aminotransferase: ELK40_20855.
* Prunasin <=> Mandelonitrile. Prunasin + H2O <=> Mandelonitrile + D-Glucose (R02558, EC 3.2.1.21). Catalysed by beta-glucosidase: bglX.
* (R,R)-Butane-2,3-diol <=> (R)-Acetoin. (R,R)-Butane-2,3-diol + NAD+ <=> (R)-Acetoin + NADH + H+ (R02946, EC 1.1.1.4). Catalysed by meso-butanediol dehydrogenase / (S,S)-butanediol dehydrogenase / diacetyl reductase: ELK40_06265.
* Prunasin <=> Amygdalin. Prunasin + D-Glucose <=> Amygdalin + H2O (R02985, EC 3.2.1.21). Catalysed by beta-glucosidase: bglX.
* (S)-3-Hydroxybutanoyl-CoA <=> Crotonoyl-CoA. (S)-3-Hydroxybutanoyl-CoA <=> Crotonoyl-CoA + H2O (R03026, EC 4.2.1.17). Catalysed by enoyl-CoA hydratase: ELK40_10655; 3-hydroxyacyl-CoA dehydrogenase / enoyl-CoA hydratase / 3-hydroxybutyryl-CoA epimerase: fadJ; 3-hydroxyacyl-CoA dehydrogenase / enoyl-CoA hydratase / 3-hydroxybutyryl-CoA epimerase / enoyl-CoA isomerase: fadB.
* (S,S)-Butane-2,3-diol <=> (S)-Acetoin. (S,S)-Butane-2,3-diol + NAD+ <=> (S)-Acetoin + NADH + H+ (R03707, EC 1.1.1.76). Catalysed by meso-butanediol dehydrogenase / (S,S)-butanediol dehydrogenase / diacetyl reductase: ELK40_06265.
* 5-Phosphoribosylamine <=> 5'-Phosphoribosylglycinamide. ATP + 5-Phosphoribosylamine + Glycine <=> ADP + Orthophosphate + 5'-Phosphoribosylglycinamide (R04144, EC 6.3.4.13). Catalysed by phosphoribosylamine---glycine ligase: purD (ELK40_01885).
* 5'-Phosphoribosylglycinamide <=> 5'-Phosphoribosyl-N-formylglycinamide. 10-Formyltetrahydrofolate + 5'-Phosphoribosylglycinamide <=> Tetrahydrofolate + 5'-Phosphoribosyl-N-formylglycinamide (R04325, EC 2.1.2.2). Catalysed by phosphoribosylglycinamide formyltransferase 1: ELK40_16705.
* 5'-Phosphoribosyl-N-formylglycinamide <=> 2-(Formamido)-N1-(5'-phosphoribosyl)acetamidine. ATP + 5'-Phosphoribosyl-N-formylglycinamide + L-Glutamine + H2O <=> ADP + Orthophosphate + 2-(Formamido)-N1-(5'-phosphoribosyl)acetamidine + L-Glutamate (R04463, EC 6.3.5.3). Catalysed by phosphoribosylformylglycinamidine synthase: ELK40_17025.
* 2-(Formamido)-N1-(5'-phosphoribosyl)acetamidine <=> Aminoimidazole ribotide. ATP + 2-(Formamido)-N1-(5'-phosphoribosyl)acetamidine <=> ADP + Orthophosphate + Aminoimidazole ribotide (R04208, EC 6.3.3.1). Catalysed by phosphoribosylformylglycinamidine cyclo-ligase: ELK40_16700.
* Aminoimidazole ribotide <=> 5-Carboxyamino-1-(5-phospho-D-ribosyl)imidazole. ATP + Aminoimidazole ribotide + HCO3- <=> ADP + Orthophosphate + 5-Carboxyamino-1-(5-phospho-D-ribosyl)imidazole (R07404, EC 6.3.4.18). Catalysed by 5-(carboxyamino)imidazole ribonucleotide synthase: ELK40_05930.
* 5-Carboxyamino-1-(5-phospho-D-ribosyl)imidazole <=> 1-(5-Phospho-D-ribosyl)-5-amino-4-imidazolecarboxylate (R07405, EC 5.4.99.18). Catalysed by 5-(carboxyamino)imidazole ribonucleotide mutase: purE (ELK40_05935).
* 1-(5-Phospho-D-ribosyl)-5-amino-4-imidazolecarboxylate <=> 1-(5'-Phosphoribosyl)-5-amino-4-(N-succinocarboxamide)-imidazole. ATP + 1-(5-Phospho-D-ribosyl)-5-amino-4-imidazolecarboxylate + L-Aspartate <=> ADP + Orthophosphate + 1-(5'-Phosphoribosyl)-5-amino-4-(N-succinocarboxamide)-imidazole (R04591, EC 6.3.2.6). Catalysed by phosphoribosylaminoimidazole-succinocarboxamide synthase: ELK40_16620.
* 1-(5'-Phosphoribosyl)-5-amino-4-(N-succinocarboxamide)-imidazole <=> 1-(5'-Phosphoribosyl)-5-amino-4-imidazolecarboxamide. 1-(5'-Phosphoribosyl)-5-amino-4-(N-succinocarboxamide)-imidazole <=> Fumarate + 1-(5'-Phosphoribosyl)-5-amino-4-imidazolecarboxamide (R04559, EC 4.3.2.2). Catalysed by adenylosuccinate lyase: ELK40_09130.
* 1-(5'-Phosphoribosyl)-5-amino-4-imidazolecarboxamide <=> 1-(5'-Phosphoribosyl)-5-formamido-4-imidazolecarboxamide. 10-Formyltetrahydrofolate + 1-(5'-Phosphoribosyl)-5-amino-4-imidazolecarboxamide <=> Tetrahydrofolate + 1-(5'-Phosphoribosyl)-5-formamido-4-imidazolecarboxamide (R04560, EC 2.1.2.3). Catalysed by phosphoribosylaminoimidazolecarboxamide formyltransferase / IMP cyclohydrolase: purH.
* 5'-Phosphoribosylglycinamide <=> 5'-Phosphoribosyl-N-formylglycinamide. Formate + ATP + 5'-Phosphoribosylglycinamide <=> ADP + Orthophosphate + 5'-Phosphoribosyl-N-formylglycinamide (R06974, EC 6.3.1.21). Catalysed by phosphoribosylglycinamide formyltransferase 2: ELK40_13935.
* (2S,3S)-3-Hydroxy-2-methylbutanoyl-CoA <=> 2-Methylacetoacetyl-CoA. (2S,3S)-3-Hydroxy-2-methylbutanoyl-CoA + NAD+ <=> 2-Methylacetoacetyl-CoA + NADH + H+ (R04203, EC 1.1.1.35). Catalysed by 3-hydroxyacyl-CoA dehydrogenase / enoyl-CoA hydratase / 3-hydroxybutyryl-CoA epimerase: fadJ; 3-hydroxyacyl-CoA dehydrogenase / enoyl-CoA hydratase / 3-hydroxybutyryl-CoA epimerase / enoyl-CoA isomerase: fadB.
* (2S,3S)-3-Hydroxy-2-methylbutanoyl-CoA <=> 2-Methylbut-2-enoyl-CoA. (2S,3S)-3-Hydroxy-2-methylbutanoyl-CoA <=> 2-Methylbut-2-enoyl-CoA + H2O (R04204, EC 4.2.1.17). Catalysed by enoyl-CoA hydratase: ELK40_10655; 3-hydroxyacyl-CoA dehydrogenase / enoyl-CoA hydratase / 3-hydroxybutyryl-CoA epimerase: fadJ; 3-hydroxyacyl-CoA dehydrogenase / enoyl-CoA hydratase / 3-hydroxybutyryl-CoA epimerase / enoyl-CoA isomerase: fadB.
* 2-Octaprenyl-6-methoxy-1,4-benzoquinone <=> 2-Octaprenyl-3-methyl-6-methoxy-1,4-benzoquinone. 2-Octaprenyl-6-methoxy-1,4-benzoquinone + S-Adenosyl-L-methionine <=> 2-Octaprenyl-3-methyl-6-methoxy-1,4-benzoquinone + S-Adenosyl-L-homocysteine (R04990). Catalysed by demethylmenaquinone methyltransferase / 2-methoxy-6-polyprenyl-1,4-benzoquinol methylase: ubiE.
* 2-Octaprenyl-3-methyl-5-hydroxy-6-methoxy-1,4-benzoquinone <=> Ubiquinone-8. 2-Octaprenyl-3-methyl-5-hydroxy-6-methoxy-1,4-benzoquinone + S-Adenosyl-L-methionine <=> Ubiquinone-8 + S-Adenosyl-L-homocysteine (R05614, EC 2.1.1.64). Catalysed by 2-polyprenyl-6-hydroxyphenyl methylase / 3-demethylubiquinone-9 3-methyltransferase: ubiG.
* meso-2,3-Butanediol <=> (R)-Acetoin. meso-2,3-Butanediol + NAD+ <=> (R)-Acetoin + NADH + H+ (R10505, EC 1.1.1.-). Catalysed by meso-butanediol dehydrogenase / (S,S)-butanediol dehydrogenase / diacetyl reductase: ELK40_06265.
* Links Sinigrin and Sinigrin-6-phosphate. Sinigrin + Protein N(pi)-phospho-L-histidine <=> Sinigrin-6-phosphate + Protein histidine (R13791, EC 2.7.1.-). Catalysed by beta-glucoside PTS system EIICBA component: ELK40_15265.
* UDP-glucose <=> D-Glucose 1-phosphate. UTP + D-Glucose 1-phosphate <=> Diphosphate + UDP-glucose (R00289, EC 2.7.7.9). Catalysed by UTP--glucose-1-phosphate uridylyltransferase: galU (ELK40_13160), galF (ELK40_14910).
* D-Fructose <=> D-Fructose 6-phosphate. ATP + D-Fructose <=> ADP + D-Fructose 6-phosphate (R00760, EC 2.7.1.4). Catalysed by fructokinase: ELK40_05330, ELK40_11730.
* Sucrose <=> D-Fructose. Sucrose + H2O <=> D-Fructose + D-Glucose (R00801, EC 3.2.1.20, 3.2.1.26). Catalysed by alpha-glucosidase: ELK40_05365, ELK40_07445; beta-fructofuranosidase: ELK40_11715.
* UDP-glucose <=> alpha,alpha'-Trehalose 6-phosphate. UDP-glucose + alpha-D-Glucose 6-phosphate <=> UDP + alpha,alpha'-Trehalose 6-phosphate (R02737, EC 2.4.1.15). Catalysed by trehalose 6-phosphate synthase: ELK40_14190.
* alpha,alpha'-Trehalose 6-phosphate <=> alpha,alpha-Trehalose. alpha,alpha'-Trehalose 6-phosphate + H2O <=> alpha,alpha-Trehalose + Orthophosphate (R02778, EC 3.1.3.12). Catalysed by trehalose 6-phosphate phosphatase: ELK40_14195.
* Enzyme N6-(dihydrolipoyl)lysine + NAD+ <=> Enzyme N6-(lipoyl)lysine + NADH + H+ (R07618, EC 1.8.1.4). Catalysed by dihydrolipoyl dehydrogenase: lpdA.
* Sinigrin-6-phosphate + H2O <=> Allyl isothiocyanate + Sulfate + D-Glucose 6-phosphate (R13792, EC 3.2.1.86). Catalysed by 6-phospho-beta-glucosidase: ELK40_00935, ELK40_07420, ascB (ELK40_15260), ELK40_16695, ascB (ELK40_18075), ELK40_18850.

## Other genes on the map
* glpE (ELK40_21095): thiosulfate sulfurtransferase GlpE [K02439; EC 2.8.1.1]
* plsX (ELK40_08930): phosphate acyltransferase PlsX [K03621; EC 2.3.1.274]
* ELK40_19910: SCP2 domain-containing protein [K24843]

The pathway described above: Biosynthesis of secondary metabolites - Enterobacter sp. N18-03635
KEGG pathway enb01110

## Modules complete in this genome
* Valine/isoleucine biosynthesis, pyruvate => valine / 2-oxobutanoate => isoleucine (M00019)
* Cysteine biosynthesis, serine => cysteine (M00021)
* Shikimate pathway, phosphoenolpyruvate + erythrose-4P => chorismate (M00022)
* Tryptophan biosynthesis, chorismate => tryptophan (M00023)
* Phenylalanine biosynthesis, chorismate => phenylpyruvate => phenylalanine (M00024)
* Riboflavin biosynthesis, plants and bacteria, GTP => riboflavin/FMN/FAD (M00125)
* C10-C20 isoprenoid biosynthesis, bacteria (M00364)
* Histidine biosynthesis, PRPP => histidine (M00026)
* Glyoxylate cycle (M00012)
* Menaquinone biosynthesis, chorismate (+ polyprenyl-PP) => menaquinol (M00116)
* Ubiquinone biosynthesis, prokaryotes, chorismate (+ polyprenyl-PP) => ubiquinol (M00117)
* Pantothenate biosynthesis, valine/L-aspartate => pantothenate (M00119)
* Threonine biosynthesis, aspartate => homoserine => threonine (M00018)
* Heme biosynthesis, plants and bacteria, glutamate => heme (M00121)
* C5 isoprenoid biosynthesis, non-mevalonate pathway (M00096)
* Trehalose biosynthesis, D-glucose-1P => trehalose (M00565)
* Leucine biosynthesis, 2-oxoisovalerate => 2-oxoisocaproate (M00432)
* Siroheme biosynthesis, glutamyl-tRNA => siroheme (M00846)
* Aerobactin biosynthesis, lysine => aerobactin (M00918)
* Ubiquinone biosynthesis, O2-independent, prokaryotes, chorismate (+ polyprenyl-PP) => ubiquinol (M00989)

## Related pathways
* Glycolysis / Gluconeogenesis; Citrate cycle (TCA cycle); Pentose phosphate pathway; Ascorbate and aldarate metabolism; Mycolic acid biosynthesis; Ubiquinone and other terpenoid-quinone biosynthesis; Arginine biosynthesis; Purine metabolism; Alanine, aspartate and glutamate metabolism; Glycine, serine and threonine metabolism; Monobactam biosynthesis; Cysteine and methionine metabolism; Valine, leucine and isoleucine degradation; Valine, leucine and isoleucine biosynthesis; Lysine biosynthesis; Carbapenem biosynthesis; Histidine metabolism; Tryptophan metabolism; Phenylalanine, tyrosine and tryptophan biosynthesis; Novobiocin biosynthesis; Phosphonate and phosphinate metabolism; Cyanoamino acid metabolism; Starch and sucrose metabolism; Streptomycin biosynthesis; Polyketide sugar unit biosynthesis; Acarbose and validamycin biosynthesis; Glycerolipid metabolism; Glycerophospholipid metabolism; alpha-Linolenic acid metabolism; Glyoxylate and dicarboxylate metabolism; Butanoate metabolism; Riboflavin metabolism; Pantothenate and CoA biosynthesis; Porphyrin metabolism; Terpenoid backbone biosynthesis; Biosynthesis of various siderophores; Biosynthesis of various plant secondary metabolites; Biosynthesis of siderophore group nonribosomal peptides
